One subsystem of AGORA 1.03 Lactobacillus helveticus DSM 20075, a genome-scale metabolic model of Lactobacillus helveticus DSM 20075: 8 reactions and 9 genes.

1. amidase, EC 3.5.1.4
   4-Guanidinobutanamide + H2O -> 4-Guanidinobutanoate + Ammonium  (cytosol)
   Genes: 585520.4.peg.1092

2. amidase, EC 3.5.1.11, 3.5.1.4
   H2O + 2-Phenylacetamide -> Ammonium + phenylacetate  (cytosol)
   Genes: 585520.4.peg.1092

3. amidase, EC 3.5.1.4
   Acetamide + H2O -> acetate + Ammonium  (cytosol)
   Genes: 585520.4.peg.1092

4. amidase, EC 3.5.1.4
   Acrylamide + H2O -> acrylate + Ammonium  (cytosol)
   Genes: 585520.4.peg.1092

5. Arginine deiminase
   L-argininium(1+) + H2O -> L-citrulline + Ammonium  (cytosol)
   Genes: 585520.4.peg.1554 and 585520.4.peg.1555 and 585520.4.peg.1556

6. Carbamate kinase
   ATP + CO2 + Ammonium -> ADP + Carbamoyl phosphate + 2 H+  (cytosol)
   Genes: 585520.4.peg.1549 and 585520.4.peg.1550

7. L-Erythro-4-Hydroxyglutamate:2-Oxoglutarate Aminotransferase, EC 2.6.1.23
   2-Oxoglutarate + erythro-4-hydroxy-L-glutamate(1-) -> 4-hydroxy-2-oxoglutarate(2-) + L-glutamate(1-)  (cytosol)
   Genes: 585520.4.peg.723 and 585520.4.peg.724

8. methylthioadenosine nucleosidase, EC 3.2.2.16, 3.2.2.9
   5-Methylthioadenosine + H2O -> 5-Methylthio-D-ribose + Adenine  (cytosol)
   Genes: 585520.4.peg.1673

Genes: 585520.4.peg.1092, 585520.4.peg.1554, 585520.4.peg.1555, 585520.4.peg.1556, 585520.4.peg.1549, 585520.4.peg.1550, 585520.4.peg.723, 585520.4.peg.724, 585520.4.peg.1673

Subsystem: Arginine and proline metabolism